G_Glycerophospholipid metabolism in an organism or community that the file does not name
Subsystem of H. lacustris strain nies (asaldivar93/haematococcus_lacustris), a genome-scale metabolic model of an organism or community that the file does not name. It holds 39 reactions and 4 genes.
The model file names no subsystems; reactions are grouped by the subsystem or pathway that their identifiers have in BiGG, VMH, KEGG or MetaCyc, so a group may be only a fragment of its pathway.

- Dihydroxyacetone phosphate + H+ + NADPH ⇌ Glycerol 3-phosphate + NADP+ in the chloroplast. glycerol-3-phosphate dehydrogenase [NAD(P)] (EC 1.1.1.94), no gene assigned.
- CDP-1-(9Z)-octadecenoyl,2-hexadecanoyl-sn-glycerol + Glycerol 3-phosphate → CMP + Phosphatidylglycerophosphate (1-(11Z)-octadecenoyl,2-hexadecanoyl, 18:1(11Z)/16:0) in the chloroplast. phosphatidylglycerolphosphate synthase (18:1(11Z)/16:0), chloroplast, encoded by GFH10306.1.
- CDP-1-(11Z)-octadecenoyl,2-hexadecanoyl-sn-glycerol + Glycerol 3-phosphate → CMP + Phosphatidylglycerophosphate (1-(9Z)-octadecenoyl,2-hexadecanoyl, 18:1(9Z)/16:0) in the chloroplast. phosphatidylglycerolphosphate synthase (18:1(9Z)/16:0), chloroplast, encoded by GFH10306.1.
- 1-Acyl-sn-glycero-3-phosphoethanolamine (18:0) + H2O → sn-Glycero-3-phosphoethanolamine + H+ + octadecanoate (n-C18:0) in the cytoplasm. lysophospholipase (18:0), encoded by GFH31164.1.
- 1-Acyl-sn-glycero-3-phosphoethanolamine (18:1(11Z)) + H2O → sn-Glycero-3-phosphoethanolamine + H+ + octadecenoate (18:1(11Z)) in the cytoplasm. lysophospholipase (18:1(11Z)), encoded by GFH31164.1.
- 1-Acyl-sn-glycero-3-phosphoethanolamine (18:1(9Z)) + H2O → sn-Glycero-3-phosphoethanolamine + H+ + octadecenoate (18:1(9Z)) in the cytoplasm. lysophospholipase (18:1(9Z)), encoded by GFH31164.1.
- 1-Acyl-sn-glycero-3-phosphoethanolamine (18:2(9Z,12Z)) + H2O → sn-Glycero-3-phosphoethanolamine + H+ + linoleic acid (all cis C18:2) n-6 in the cytoplasm. lysophospholipase (18:2(9Z,12Z)), encoded by GFH31164.1.
- 2 Reduced ferredoxin + 2 H+ + O2 + Phosphatidylglycerol (1-(11Z)-octadecenoyl,2-hexadecanoyl, 18:1(11Z)/16:0) → 2 Oxidized ferredoxin + 2 H2O + Phosphatidylglycerol (1-(11Z)-octadecenoyl,2-(3E)-hexadecenoyl, 18:1(11Z)/16:1(3E)) in the chloroplast. phosphatidylglycerol palmitate-delta3t-desaturase (18:1(11Z)/16:1(3E)), no gene assigned.
- 2 Reduced ferredoxin + 2 H+ + O2 + Phosphatidylglycerol (1-(9Z)-octadecenoyl,2-hexadecanoyl, 18:1(9Z)/16:0) → 2 Oxidized ferredoxin + 2 H2O + Phosphatidylglycerol (1-(9Z)-octadecenoyl,2-(3E)-hexadecenoyl, 18:1(9Z)/16:1(3E)) in the chloroplast. phosphatidylglycerol palmitate-delta3t-desaturase (18:1(9Z)/16:1(3E)), no gene assigned.
- 2 Reduced ferredoxin + 4 H+ + O2 + Phosphatidylglycerol (1-(9Z,12Z)-octadecadienoyl,2-hexadecanoyl, 18:2(9Z,12Z)/16:0) → 2 Oxidized ferredoxin + 2 H2O + Phosphatidylglycerol (1-(9Z,12Z)-octadecadienoyl,2-(3E)-hexadecenoyl, 18:2(9Z,12Z)/16:1(3E)) in the chloroplast. phosphatidylglycerol palmitate-delta3t-desaturase (18:2(9Z,12Z)/16:1(3E)), no gene assigned.
- 2 Reduced ferredoxin + 6 H+ + O2 + Phosphatidylglycerol (1-(9Z,12Z,15Z)-octadecatrienoyl,2-hexadecanoyl, 18:3(9Z,12Z,15Z)/16:0) → 2 Oxidized ferredoxin + 2 H2O + Phosphatidylglycerol (1-(9Z,12Z,15Z)-octadecatrienoyl,2-(3E)-hexadecenoyl, 18:3(9Z,12Z,15Z)/16:1(3E)) in the chloroplast. phosphatidylglycerol palmitate-delta3t-desaturase (18:3(9Z,12Z,15Z)/16:1(3E)), no gene assigned.
- CDP-1-(9Z)-octadecenoyl,2-hexadecanoyl-sn-glycerol + Glycerol 3-phosphate → CMP + Phosphatidylglycerophosphate (1-(11Z)-octadecenoyl,2-hexadecanoyl, 18:1(11Z)/16:0) in the cytoplasm. phosphatidylglycerolphosphate synthase (18:1(11Z)/16:0), encoded by GFH10306.1.
- CDP-1-(11Z)-octadecenoyl,2-hexadecanoyl-sn-glycerol + Glycerol 3-phosphate → CMP + Phosphatidylglycerophosphate (1-(9Z)-octadecenoyl,2-hexadecanoyl, 18:1(9Z)/16:0) in the cytoplasm. phosphatidylglycerolphosphate synthase (18:1(9Z)/16:0), encoded by GFH10306.1.
- H+ + L-Serine → CO2 + Ethanolamine in the cytoplasm. serine decarboxylase (EC 4.1.1), encoded by GFH25205.1.
- S-Adenosyl-L-methionine + 1-Phosphatidyl-N-methylethanolamine (18:0/18:1(9Z)) → S-Adenosyl-L-homocysteine + H+ + Phosphatidyl-N-dimethylethanolamine (18:0/18:1(9Z)) in the cytoplasm. phosphatidyl-N-methylethanolamine N-methyltransferase (18:0/18:1(9z)), encoded by GFH15501.1.
- S-Adenosyl-L-methionine + Phosphatidyl-N-dimethylethanolamine (18:0/18:1(9Z)) → S-Adenosyl-L-homocysteine + H+ + Phosphatidylcholine (18:0/18:1(9Z)) in the cytoplasm. phosphatidyl-N-dimethylethanolamine N-methyltransferase (18:0/18:1(9z)), encoded by GFH15501.1.
- S-Adenosyl-L-methionine + 1-Phosphatidyl-N-methylethanolamine (18:0/18:2(9Z,12Z)) → S-Adenosyl-L-homocysteine + H+ + Phosphatidyl-N-dimethylethanolamine (18:0/18:2(9Z,12Z)) in the cytoplasm. phosphatidyl-N-methylethanolamine N-methyltransferase (18:0/18:2(9z,12z)), encoded by GFH15501.1.
- S-Adenosyl-L-methionine + Phosphatidyl-N-dimethylethanolamine (18:0/18:2(9Z,12Z)) → S-Adenosyl-L-homocysteine + H+ + Phosphatidylcholine (18:0/18:2(9Z,12Z)) in the cytoplasm. phosphatidyl-N-dimethylethanolamine N-methyltransferase (18:0/18:2(9z,12z)), encoded by GFH15501.1.
- S-Adenosyl-L-methionine + 1-Phosphatidyl-N-methylethanolamine (18:0/18:3(5Z,9Z,12Z)) → S-Adenosyl-L-homocysteine + H+ + Phosphatidyl-N-dimethylethanolamine (18:0/18:3(5Z,9Z,12Z)) in the cytoplasm. phosphatidyl-N-methylethanolamine N-methyltransferase (18:0/18:3(5z,12z,15z)), encoded by GFH15501.1.
- S-Adenosyl-L-methionine + Phosphatidyl-N-dimethylethanolamine (18:0/18:3(5Z,9Z,12Z)) → S-Adenosyl-L-homocysteine + H+ + Phosphatidylcholine (18:0/18:3(5Z,9Z,12Z)) in the cytoplasm. phosphatidyl-N-dimethylethanolamine N-methyltransferase (18:0/18:3(5z,12z,15z)), encoded by GFH15501.1.
- S-Adenosyl-L-methionine + 1-Phosphatidyl-N-methylethanolamine (18:0/18:4(5Z,9Z,12Z,15Z)) → S-Adenosyl-L-homocysteine + H+ + Phosphatidyl-N-dimethylethanolamine (18:0/18:4(5Z,9Z,12Z,15Z)) in the cytoplasm. phosphatidyl-N-methylethanolamine N-methyltransferase (18:0/18:4(5z,9z,12z,15z)), encoded by GFH15501.1.
- S-Adenosyl-L-methionine + Phosphatidyl-N-dimethylethanolamine (18:0/18:4(5Z,9Z,12Z,15Z)) → S-Adenosyl-L-homocysteine + H+ + Phosphatidylcholine (18:0/18:4(5Z,9Z,12Z,15Z)) in the cytoplasm. phosphatidyl-N-dimethylethanolamine N-methyltransferase (18:0/18:4(5z,9z,12z,15z)), encoded by GFH15501.1.
- S-Adenosyl-L-methionine + 1-Phosphatidyl-N-methylethanolamine (18:1(11Z)/18:1(9Z)) → S-Adenosyl-L-homocysteine + H+ + Phosphatidyl-N-dimethylethanolamine (18:1(11Z)/18:1(9Z)) in the cytoplasm. phosphatidyl-N-methylethanolamine N-methyltransferase (18:1(11z)/18:1(9z)), encoded by GFH15501.1.
- S-Adenosyl-L-methionine + Phosphatidyl-N-dimethylethanolamine (18:1(11Z)/18:1(9Z)) → S-Adenosyl-L-homocysteine + H+ + Phosphatidylcholine (18:1(11Z)/18:1(9Z)) in the cytoplasm. phosphatidyl-N-dimethylethanolamine N-methyltransferase (18:1(11z)/18:1(9z)), encoded by GFH15501.1.
- S-Adenosyl-L-methionine + 1-Phosphatidyl-N-methylethanolamine (18:1(11Z)/18:2(9Z,12Z)) → S-Adenosyl-L-homocysteine + H+ + Phosphatidyl-N-dimethylethanolamine (18:1(11Z)/18:2(9Z,12Z)) in the cytoplasm. phosphatidyl-N-methylethanolamine N-methyltransferase (18:1(11z)/18:2(9z,12z)), encoded by GFH15501.1.
- S-Adenosyl-L-methionine + Phosphatidyl-N-dimethylethanolamine (18:1(11Z)/18:2(9Z,12Z)) → S-Adenosyl-L-homocysteine + H+ + Phosphatidylcholine (18:1(11Z)/18:2(9Z,12Z)) in the cytoplasm. phosphatidyl-N-dimethylethanolamine N-methyltransferase (18:1(11z)/18:2(9z,12z)), encoded by GFH15501.1.
- S-Adenosyl-L-methionine + 1-Phosphatidyl-N-methylethanolamine (18:1(11Z)/18:3(5Z,9Z,12Z)) → S-Adenosyl-L-homocysteine + H+ + Phosphatidyl-N-dimethylethanolamine (18:1(11Z)/18:3(5Z,9Z,12Z)) in the cytoplasm. phosphatidyl-N-methylethanolamine N-methyltransferase (18:1(11z)/18:3(5z,12z,15z)), encoded by GFH15501.1.
- S-Adenosyl-L-methionine + Phosphatidyl-N-dimethylethanolamine (18:1(11Z)/18:3(5Z,9Z,12Z)) → S-Adenosyl-L-homocysteine + H+ + Phosphatidylcholine (18:1(11Z)/18:3(5Z,9Z,12Z)) in the cytoplasm. phosphatidyl-N-dimethylethanolamine N-methyltransferase (18:1(11z)/18:3(5z,12z,15z)), encoded by GFH15501.1.
- S-Adenosyl-L-methionine + 1-Phosphatidyl-N-methylethanolamine (18:1(11Z)/18:4(5Z,9Z,12Z,15Z)) → S-Adenosyl-L-homocysteine + H+ + Phosphatidyl-N-dimethylethanolamine (18:1(11Z)/18:4(5Z,9Z,12Z,15Z)) in the cytoplasm. phosphatidyl-N-methylethanolamine N-methyltransferase (18:1(11z)/18:4(5z,9z,12z,15z)), encoded by GFH15501.1.
- S-Adenosyl-L-methionine + Phosphatidyl-N-dimethylethanolamine (18:1(11Z)/18:4(5Z,9Z,12Z,15Z)) → S-Adenosyl-L-homocysteine + H+ + Phosphatidylcholine (18:1(11Z)/18:4(5Z,9Z,12Z,15Z)) in the cytoplasm. phosphatidyl-N-dimethylethanolamine N-methyltransferase (18:1(11z)/18:4(5z,9z,12z,15z)), encoded by GFH15501.1.
- S-Adenosyl-L-methionine + 1-Phosphatidyl-N-methylethanolamine (18:1(9Z)/18:1(9Z)) → S-Adenosyl-L-homocysteine + H+ + Phosphatidyl-N-dimethylethanolamine (18:1(9Z)/18:1(9Z)) in the cytoplasm. phosphatidyl-N-methylethanolamine N-methyltransferase (18:1(9z)/18:1(9z)), encoded by GFH15501.1.
- S-Adenosyl-L-methionine + Phosphatidyl-N-dimethylethanolamine (18:1(9Z)/18:1(9Z)) → S-Adenosyl-L-homocysteine + H+ + Phosphatidylcholine (18:1(9Z)/18:1(9Z)) in the cytoplasm. phosphatidyl-N-dimethylethanolamine N-methyltransferase (18:1(9z)/18:1(9z)), encoded by GFH15501.1.
- S-Adenosyl-L-methionine + 1-Phosphatidyl-N-methylethanolamine (18:1(9Z)/18:2(9Z,12Z)) → S-Adenosyl-L-homocysteine + H+ + Phosphatidyl-N-dimethylethanolamine (18:1(9Z)/18:2(9Z,12Z)) in the cytoplasm. phosphatidyl-N-methylethanolamine N-methyltransferase (18:1(9z)/18:2(9z,12z)), encoded by GFH15501.1.
- S-Adenosyl-L-methionine + Phosphatidyl-N-dimethylethanolamine (18:1(9Z)/18:2(9Z,12Z)) → S-Adenosyl-L-homocysteine + H+ + Phosphatidylcholine (18:1(9Z)/18:2(9Z,12Z)) in the cytoplasm. phosphatidyl-N-dimethylethanolamine N-methyltransferase (18:1(9z)/18:2(9z,12z)), encoded by GFH15501.1.
- S-Adenosyl-L-methionine + 1-Phosphatidyl-N-methylethanolamine (18:1(9Z)/18:3(5Z,9Z,12Z)) → S-Adenosyl-L-homocysteine + H+ + Phosphatidyl-N-dimethylethanolamine (18:1(9Z)/18:3(5Z,9Z,12Z)) in the cytoplasm. phosphatidyl-N-methylethanolamine N-methyltransferase (18:1(9z)/18:3(5z,12z,15z)), encoded by GFH15501.1.
- S-Adenosyl-L-methionine + 1-Phosphatidyl-N-methylethanolamine (18:1(9Z)/18:4(5Z,9Z,12Z,15Z)) → S-Adenosyl-L-homocysteine + H+ + Phosphatidyl-N-dimethylethanolamine (18:1(9Z)/18:4(5Z,9Z,12Z,15Z)) in the cytoplasm. phosphatidyl-N-methylethanolamine N-methyltransferase (18:1(9z)/18:4(5z,9z,12z,15z)), encoded by GFH15501.1.
- S-Adenosyl-L-methionine + Phosphatidyl-N-dimethylethanolamine (18:1(9Z)/18:4(5Z,9Z,12Z,15Z)) → S-Adenosyl-L-homocysteine + H+ + Phosphatidylcholine (18:1(9Z)/18:4(5Z,9Z,12Z,15Z)) in the cytoplasm. phosphatidyl-N-dimethylethanolamine N-methyltransferase (18:1(9z)/18:4(5z,9z,12z,15z)), encoded by GFH15501.1.
- S-Adenosyl-L-methionine + 1-Phosphatidyl-N-methylethanolamine (18:2(9Z,12Z)/18:3(5Z,9Z,12Z)) → S-Adenosyl-L-homocysteine + H+ + Phosphatidyl-N-dimethylethanolamine (18:2(9Z,12Z)/18:3(5Z,9Z,12Z)) in the cytoplasm. phosphatidyl-N-methylethanolamine N-methyltransferase (18:2(9z,12z)/18:3(5z,12z,15z)), encoded by GFH15501.1.
- S-Adenosyl-L-methionine + Phosphatidyl-N-dimethylethanolamine (18:2(9Z,12Z)/18:3(5Z,9Z,12Z)) → S-Adenosyl-L-homocysteine + H+ + Phosphatidylcholine (18:2(9Z,12Z)/18:3(5Z,9Z,12Z)) in the cytoplasm. phosphatidyl-N-dimethylethanolamine N-methyltransferase (18:2(9z,12z)/18:3(5z,12z,15z)), encoded by GFH15501.1.

Genes: GFH31164.1, GFH10306.1, GFH25205.1, GFH15501.1